One subsystem of S94_minglc_871_04-11-2021 (andreas-wagner-uzh/community-assembly-2022), a genome-scale metabolic model of an organism or community that the file does not name: 4 reactions.
The model file names no subsystems; reactions are grouped by the subsystem or pathway that their identifiers have in BiGG, VMH, KEGG or MetaCyc, so a group may be only a fragment of its pathway.

1. L-Tyrosine,NADPH:oxygen oxidoreductase (N-hydroxylating)
   NADPH + O2 + H+ + L-Tyrosine -> H2O + NADP + N-Hydroxy-L-tyrosine  (cytosol)

2. L-tyrosine,NADPH:oxygen oxidoreductase (N-hydroxylating)
   NADPH + O2 + H+ + N-Hydroxy-L-tyrosine -> H2O + NADP + N,N-Dihydroxy-L-tyrosine  (cytosol)

3. gamma-Amino-gamma-cyanobutanoate aminohydrolase
   2 H2O + 4-Amino-4-cyanobutanoic acid -> NH3 + 2-Aminoglutaric acid  (cytosol)

4. 4-Hydroxymandelonitrile hydroxybenzaldehyde-lyase
   (S)-4-Hydroxymandelonitrile -> H+ + HCN + p-Hydroxybenzaldehyde  (cytosol)

Subsystem: Cyanoamino acid metabolism